355276.3 (emmamglass/PATHGENN): Glycine, serine and threonine metabolism
Organism: Leptospira borgpetersenii serovar Hardjo-bovis str. L550
17 reactions and 22 genes.
The model file names no subsystems; reactions are grouped by the subsystem or pathway that their identifiers have in BiGG, VMH, KEGG or MetaCyc, so a group may be only a fragment of its pathway.
Identifiers like lbj:LBJ_2852 are KEGG genes, often of other species, which seem to stand in for this genome's matching genes.

1. Homoserine Dehydrogenase (rxn27933_c), EC 1.1.1.3
   NAD + L-Homoserine <=> L-Aspartate4-semialdehyde + NADH + H+  (cytosol)
   Genes: lbj:LBJ_2852

2. Homoserine Dehydrogenase (rxn27932_c), EC 1.1.1.3
   NADP + L-Homoserine <=> NADPH + H+ + L-Aspartate4-semialdehyde  (cytosol)
   Genes: lbj:LBJ_2852

3. Aspartate-Semialdehyde Dehydrogenase (rxn33374_c), EC 1.2.1.11
   4-Phospho-L-aspartate + NADPH + H+ <=> NADP + Phosphate + L-Aspartate4-semialdehyde  (cytosol)
   Genes: lbj:LBJ_4255

4. Aminoacetone:Oxygen Oxidoreductase(Deaminating) (rxn33386_c), EC 1.4.3.21, 1.4.3.4
   Aminoacetone + H2O + O2 => NH3 + H2O2 + 2-Oxopropanal  (cytosol)
   Genes: pgs:CPT03_09920 or cthe:Chro_2389

5. L-O-Phosphoserine phosphohydrolase (rxn30983_c), EC 3.1.3.3
   phosphoserine + H2O => Phosphate + L-Serine  (cytosol)
   Genes: lbj:LBJ_1868

6. Cdp-Diacylglycerol:L-Serine 3-Phosphatidyltransferase (rxn06044_c), EC 2.7.8.8
   L-Serine + CDP-diacylglycerol <=> CMP + ps_BS + H+  (cytosol)
   Genes: lbj:LBJ_1981

7. 5,10-Methylenetetrahydrofolate:glycine hydroxymethyltransferase (rxn38130_c), EC 2.1.2.1
   Tetrahydrofolate + L-Serine <=> Glycine + 5-10-Methylenetetrahydrofolate + H2O  (cytosol)
   Genes: lbj:LBJ_2130

8. Glycine-Cleavage Complex (Lipoylprotein), Mitochondrial (rxn30384_c), EC 1.4.4.2
   Lipoylprotein + Glycine + H+ <=> S-Aminomethyldihydrolipoylprotein + CO2  (cytosol)
   Genes: lbj:LBJ_2732

9. S-Aminomethyldihydrolipoylprotein:(6S)-Tetrahydrofolate Aminomethyltransferase (Ammonia-Forming) (rxn06600_c), EC 2.1.2.10
   Tetrahydrofolate + S-Aminomethyldihydrolipoylprotein <=> NH3 + 5-10-Methylenetetrahydrofolate + Dihydrolipolprotein  (cytosol)
   Genes: lbl:LBL_0340

10. dihydrolipoylprotein:NAD+ oxidoreductase (rxn30386_c), EC 1.8.1.4
   Dihydrolipolprotein + NAD <=> NADH + H+ + Lipoylprotein  (cytosol)
   Genes: lbl:LBL_2121 or lbj:LBJ_2037 or lbl:LBL_1389

11. Tryptophan Synthase (rxn33994_c), EC 4.2.1.20
   L-Serine + Indoleglycerol phosphate <=> H2O + L-Tryptophan + Glyceraldehyde3-phosphate  (cytosol)
   Genes: lbj:LBJ_0914 or lbj:LBJ_0913

12. 3Php Transaminase (rxn20630_c), EC 2.6.1.52
   2-Oxoglutarate + phosphoserine <=> 3-Phosphonooxypyruvate + L-Glutamate  (cytosol)
   Genes: lbl:LBL_0318

13. Phosphoglycerate Dehydrogenase (rxn31801_c), EC 1.1.1.95
   NAD + 3-Phosphoglycerate <=> NADH + H+ + 3-Phosphonooxypyruvate  (cytosol)
   Genes: lbl:LBL_1720 or lwl:FHG68_08430

14. R09800 (rxn16641_c), EC 3.5.4.44
   Ectoine + H2O <=> (2S)-2-acetamido-4-aminobutanoate  (cytosol)
   Genes: htq:FRZ44_08400 or gai:IMCC3135_07185

15. Aspartate Kinase (rxn27724_c), EC 2.7.2.4
   ATP + L-Aspartate <=> ADP + 4-Phospho-L-aspartate  (cytosol)
   Genes: lbj:LBJ_0538

16. ATP:L-homoserine O-phosphotransferase (rxn38153_c), EC 2.7.1.39
   ATP + L-Homoserine => ADP + H+ + O-Phospho-L-homoserine  (cytosol)
   Genes: lbj:LBJ_1878

17. O-Phospho-L-homoserine phospho-lyase (adding water) (rxn31088_c), EC 4.2.3.1, 4.2.99.2
   O-Phospho-L-homoserine + H2O => L-Threonine + Phosphate  (cytosol)
   Genes: lbl:LBL_0563